ModelinRefCondition_4ahmmp (SystemsBioinformatics/cbmpy): Oxidative Phosphorylation
Organism: an organism or community that the file does not name
16 reactions.
The model file names no subsystems; reactions are grouped by the subsystem or pathway that their identifiers have in BiGG, VMH, KEGG or MetaCyc, so a group may be only a fragment of its pathway.

1. ATP synthase (four protons for one ATP) (periplasm) (ATPS4rpp), EC 3.6.3.14
   3 ADP [cytosol] + 3 Phosphate [cytosol] + 14 H+ [periplasm] -> 3 ATP [cytosol] + 11 H+ [cytosol] + 3 H2O [cytosol]

2. NAD(P)H dehydrogenase (plastoquinone-8 & 3 protons) (tilacoide) (NDH1_1u)
   4 H+ [cytosol] + NADPH [cytosol] + Plastoquinone [thylakoid lumen] -> NADP+ [cytosol] + 3 H+ [thylakoid lumen] + Plastoquinol [thylakoid lumen]

3. NAD transhydrogenase (NADTRHD), EC 1.6.1.1, 1.6.1.2, 1.6.1.3
   NAD+ + NADPH -> NADH + NADP+  (cytosol)

4. thioredoxin reductase (NADPH) (TRDR), EC 1.6.4.5, 1.8.1.9
   H+ + NADPH + Oxidized thioredoxin -> NADP+ + Reduced thioredoxin  (cytosol)

5. NAD(P)H dehydrogenase (plastoquinone-8 & 3 protons) (tilacoide) (NDH1_2u)
   4 H+ [cytosol] + NADH [cytosol] + Plastoquinone [thylakoid lumen] -> NAD+ [cytosol] + 3 H+ [thylakoid lumen] + Plastoquinol [thylakoid lumen]

6. Succinate dehyrdogenase (SUCD4)
   Ubiquinone-8 [cytosol] + FADH2 [extracellular space] <-> Ubiquinol-8 [cytosol] + FAD [cytosol]

7. ATP synthetase(u) (ATPSu)
   3 ADP [cytosol] + 3 Phosphate [cytosol] + 14 H+ [thylakoid lumen] -> 3 ATP [cytosol] + 11 H+ [cytosol] + 3 H2O [cytosol]

8. NADH dehydrogenase 2 (plastoquinone-8) (tilacoide) (NDH2_syn)
   H+ [cytosol] + NADH [cytosol] + Plastoquinone [thylakoid lumen] -> NAD+ [cytosol] + Plastoquinol [thylakoid lumen]

9. NADH dehydrogenase (ubiquinone-8 ) (NADH5)
   H+ + NADH + Ubiquinone-8 -> NAD+ + Ubiquinol-8  (cytosol)

10. NAD(P)H dehydrogenase (plastoquinone-8 & 3 protons) (periplasm) (NDH1_1p)
   4 H+ [cytosol] + NADPH [cytosol] + Plastoquinone [periplasm] -> NADP+ [cytosol] + 3 H+ [periplasm] + Plastoquinol [periplasm]

11. cytochrome b6/f complex periplasm (CBFC2pp)
   2 H+ [cytosol] + Plastoquinol [periplasm] + 2 Ferricytochrome c6 [periplasm] -> 4 H+ [periplasm] + Plastoquinone [periplasm] + 2 Ferrocytochrome c6 [periplasm]

12. cytochrome c oxidase, synechocystis (2 protons) (CYO1bpp_syn)
   4 H+ [cytosol] + 2 Ferrocytochrome c6 [periplasm] + 0.5 O2 [periplasm] -> 2 H+ [periplasm] + 2 Ferricytochrome c6 [periplasm] + H2O [periplasm]

13. NAD(P)H dehydrogenase (plastoquinone-8 & 3 protons) (periplasm) (NDH1_2p)
   4 H+ [cytosol] + NADH [cytosol] + Plastoquinone [periplasm] -> NAD+ [cytosol] + 3 H+ [periplasm] + Plastoquinol [periplasm]

14. cytochrome oxidase bd (plastocianine-8_ 2 protons) (periplasm) (CYTBDpp)
   Plastoquinol + 0.5 O2 -> Plastoquinone + H2O  (periplasm)

15. cytochrome b6/f complex periplasm (CBFCpp)
   2 H+ [cytosol] + 2 Plastocyanin(Cu2+) [periplasm] + Plastoquinol [periplasm] -> 4 H+ [periplasm] + 2 Plastocyanin(Cu+) [periplasm] + Plastoquinone [periplasm]

16. cytochrome c oxidase, synechocystis (2 protons periplasm) (CYO1b2pp_syn)
   4 H+ [cytosol] + 2 Plastocyanin(Cu+) [periplasm] + 0.5 O2 [periplasm] -> 2 H+ [periplasm] + 2 Plastocyanin(Cu2+) [periplasm] + H2O [periplasm]